A KEGG organism pathway
Organism: Pteropus vampyrus (Indian flying fox) (Eukaryotes > Animals > Mammals > Chiroptera)
The steps and any description are KEGG's general ones. This genome's genes are matched to them by orthology.

Interactions and regulation (reference wiring, genes placed by orthology)
  Key: -> activation, -| inhibition, => induced expression, =| repressed expression, --- binding, -+- dissociation, ..> indirect effect, -/- lost interaction, ... state change.
  RAPGEF4 -> the complex of RAP1A/RAP1B + RASSF5
  the complex of RAP1A/RAP1B + RASSF5 -> the complex of ITGB1 + ITGA4; the complex of ITGAL + ITGB2; the complex of ITGAM + ITGB2
  the complex of ITGAL + ITGB2 -> VAV3/VAV1/VAV2
  the complex of ITGAL + ITGB2 ..> PTK2B
  VAV3/VAV1/VAV2 -> RHOA
  RHOA -> ROCK1/ROCK2
  ROCK1/ROCK2 -> MYL2 group (MYL2, MYL5, MYL7, MYL9, MYL10, MYLPF, 120588097 [MYL12], 120588104 [MYL12])
  PTK2B ..> VAV3/VAV1/VAV2
  VAV3/VAV1/VAV2 -> RAC2; CDC42; RAC1
  JAM3 --- the complex of ITGB2 + ITGAM
  F11R --- the complex of ITGB2 + ITGAL
  VCAM1 --- the complex of ITGB1 + ITGA4; MSN/EZR
  VCAM1 ..> PIK3CB group (PIK3CB, PIK3CD, PIK3CA, PIK3R2, PIK3R1, 120620206 [PIK3R1_2_3])
  MSN/EZR ..> ACTG1/ACTB
  PIK3CB group ..> RAC1
  RAC1 -> the complex of 120622444 [CYBB] + 120622893 [CYBA] + NCF2 + NCF1 + NCF4
  MSN/EZR --- ICAM1
  ICAM1 --- the complex of ITGAL + ITGB2
  ICAM1 -> PLCG1/PLCG2
  ICAM1 ..> RHOA
  RHOA ..> PTK2; PXN; BCAR1
  ROCK1/ROCK2 -> MYL2 group (phosphorylation)
  MYL2 group -> ACTG1/ACTB
  ACTG1/ACTB --- CTNNA1/CTNNA2/CTNNA3
  CTNNA1/CTNNA2/CTNNA3 --- CTNNB1
  THY1 --- the complex of ITGAM + ITGB2
  THY1 -| ARHGAP35/ARHGAP5
  ARHGAP35/ARHGAP5 -| RHOA
  CXCL12 --- CXCR4
  CXCR4 --- GNAI2/GNAI3/GNAI1
  CXCR4 ..> PTK2B
  GNAI2/GNAI3/GNAI1 -> PIK3CB group
  PIK3CB group -> ITK/TXK
  ITK/TXK -> VAV3/VAV1/VAV2
  JAM2 --- the complex of ITGB1 + ITGA4
  CD99L2 --- CD99L2
  PECAM1 --- CTNNB1
  PECAM1 -+- PECAM1
  PRKCA/PRKCB/PRKCG ..> PTK2; PXN; BCAR1
  RAP1A/RAP1B -| RHOA; SIPA1
  RAP1A/RAP1B --- AFDN
  CLDN18 group (CLDN18, CLDN10, CLDN23, CLDN7, CLDN4, CLDN3, CLDN15, CLDN16, CLDN1, CLDN34, CLDN8, CLDN14, CLDN17, CLDN11, CLDN19, CLDN5, CLDN20, CLDN12, CLDN2, CLDN22, CLDN6, CLDN9, CLDN25, OCLN, ESAM, 120613124 [CLDN], 120618417 [CLDN]) --- CLDN18 group
  CDH5 --- CTNND1; CTNNB1
  CDH5 -+- CDH5

Genes
  PIK3CB (120582132): phosphatidylinositol 4,5-bisphosphate 3-kinase catalytic subunit beta isoform isoform X1 [K00922; EC 2.7.1.153]
  PIK3CD (120585845): LOW QUALITY PROTEIN: phosphatidylinositol 4,5-bisphosphate 3-kinase catalytic subunit delta isoform [K00922; EC 2.7.1.153]
  PIK3CA (120596984): LOW QUALITY PROTEIN: phosphatidylinositol 4,5-bisphosphate 3-kinase catalytic subunit alpha isoform [K00922; EC 2.7.1.153]
  PLCG1 (120603668): 1-phosphatidylinositol 4,5-bisphosphate phosphodiesterase gamma-1 isoform X1 [K01116; EC 3.1.4.11]
  MMP2 (120617290): matrix metalloproteinase-2 (gelatinase A) [K01398; EC 3.4.24.24]
  MMP9 (120603391): matrix metalloproteinase-9 [K01403; EC 3.4.24.35]
  CTNNB1 (120582202): catenin beta-1 [K02105]
  PIK3R2 (120606549): phosphatidylinositol 3-kinase regulatory subunit beta [K02649]
  PIK3R1 (120608247): phosphatidylinositol 3-kinase regulatory subunit alpha isoform X1 [K02649]
  120620206: phosphoinositide-3-kinase regulatory subunit alpha/beta/delta [K02649]
  PRKCA (120600384): protein kinase C alpha type [K02677; EC 2.7.11.13]
  CXCR4 (120611948): C-X-C chemokine receptor type 4 [K04189]
  RAPGEF4 (120596952): rap guanine nucleotide exchange factor 4 isoform X1 [K04351]
  RAP1A (120585025): ras-related protein Rap-1A [K04353]
  RAC1 (120616613): ras-related C3 botulinum toxin substrate 1 isoform X1 [K04392]
  CDC42 (120596202): cell division control protein 42 homolog isoform X1 [K04393]
  MAPK13 (120597571): mitogen-activated protein kinase 13 [K04441; EC 2.7.11.24]
  MAPK14 (120597692): mitogen-activated protein kinase 14 isoform X1 [K04441; EC 2.7.11.24]
  MAPK12 (120602825): mitogen-activated protein kinase 12 isoform X1 [K04441; EC 2.7.11.24]
  MAPK11 (120602826): mitogen-activated protein kinase 11 isoform X1 [K04441; EC 2.7.11.24]
  RHOA (120582355): transforming protein RhoA [K04513]
  ROCK1 (120587763): rho-associated protein kinase 1 isoform X1 [K04514; EC 2.7.11.39]
  GNAI2 (120582379): guanine nucleotide-binding protein G(i) subunit alpha-2 [K04630]
  GNAI3 (120584991): guanine nucleotide-binding protein G(i) subunit alpha-3 [K04630]
  GNAI1 (120591507): guanine nucleotide-binding protein G(i) subunit alpha-1 [K04630]
  CTNND1 (120600856): catenin (cadherin-associated protein), delta 1 [K05690]
  CTNNA1 (120581360): catenin alpha-1 [K05691]
  CTNNA2 (120594452): catenin alpha-2 isoform X1 [K05691]
  CTNNA3 (120609429): catenin alpha-3 [K05691]
  ACTG1 (120599974): actin, cytoplasmic 2 [K05692]
  ACTB (120615525): actin, cytoplasmic 1 [K05692]
  ACTN4 (120596280): alpha-actinin-4 isoform X1 [K05699]
  ACTN1 (120612782): alpha-actinin-1 isoform X1 [K05699]
  VCL (120609553): vinculin isoform X1 [K05700]
  AFDN (120617844): afadin isoform X1 [K05702]
  ITGAL (120620083): integrin alpha-L isoform X1 [K05718]
  ITGB1 (120584124): integrin beta-1 [K05719]
  PTK2 (120588751): focal adhesion kinase 1 isoform X1 [K05725; EC 2.7.10.2]
  BCAR1 (120617366): breast cancer anti-estrogen resistance 1 [K05726]
  VAV3 (120584964): guanine nucleotide exchange factor VAV3 isoform X1 [K05730]
  VAV1 (120615458): proto-oncogene vav isoform X1 [K05730]
  VAV2 (120618875): guanine nucleotide exchange factor VAV2 isoform X1 [K05730]
  ARHGAP35 (120617895): glucocorticoid receptor DNA-binding factor 1 [K05732]
  PXN (120606782): paxillin isoform X1 [K05760]
  MSN (120593574): moesin [K05763]
  PLCG2 (120622970): 1-phosphatidylinositol 4,5-bisphosphate phosphodiesterase gamma-2 [K05859; EC 3.1.4.11]
  PTK2B (120613198): protein-tyrosine kinase 2-beta [K05871; EC 2.7.10.2]
  CLDN18 (120582121): claudin-18 [K06087]
  CLDN10 (120582395): claudin-10 isoform X1 [K06087]
  CLDN23 (120589072): claudin-23 [K06087]
  CLDN7 (120589637): claudin-7 [K06087]
  CLDN4 (120591588): claudin-4 [K06087]
  CLDN3 (120591604): claudin-3 [K06087]
  CLDN15 (120591733): claudin-15 [K06087]
  CLDN16 (120592957): claudin-16 [K06087]
  CLDN1 (120593050): claudin-1 [K06087]
  CLDN34 (120594217): claudin-34 [K06087]
  CLDN8 (120598628): claudin-8 [K06087]
  CLDN14 (120598713): claudin-14 [K06087]
  CLDN17 (120598745): claudin-17 [K06087]
  CLDN11 (120604379): claudin-11 isoform X1 [K06087]
  CLDN19 (120607191): claudin-19 [K06087]
  CLDN5 (120610516): claudin-5 [K06087]
  CLDN20 (120611403): claudin-20 [K06087]
  120613124: claudin-34-like [K06087]
  CLDN12 (120615050): claudin-12 [K06087]
  CLDN2 (120615755): claudin-2 [K06087]
  CLDN22 (120618416): claudin-22 [K06087]
  120618417: putative claudin-24 [K06087]
  CLDN6 (120620299): claudin-6 [K06087]
  CLDN9 (120620300): claudin-9 [K06087]
  CLDN25 (120622006): putative claudin-25 [K06087]
  OCLN (120608260): occludin isoform X1 [K06088]
  F11R (120584226): junctional adhesion molecule 1 [K06089]
  120605297: vasodilator-stimulated phosphoprotein isoform X1 [K06274]
  ITGAM (120620048): integrin alpha-M isoform X1 [K06461]
  ITGB2 (120584403): integrin beta-2 [K06464]
  PECAM1 (120599972): platelet endothelial cell adhesion molecule isoform X1 [K06471]
  ITGA4 (120596787): integrin alpha-4 [K06483]
  ICAM1 (120610878): intercellular adhesion molecule 1 [K06490]
  THY1 (120605713): thy-1 membrane glycoprotein [K06514]
  CD99L2 (120606387): CD99 antigen [K06520]
  VCAM1 (120607843): vascular cell adhesion protein 1 isoform X1 [K06527]
  CDH5 (120622808): cadherin 5, type 2, VE-cadherin [K06533]
  JAM2 (120598488): junctional adhesion molecule 2 [K06735]
  JAM3 (120615665): junctional adhesion molecule 3 [K06785]
  ESAM (120610476): endothelial cell adhesion molecule [K06787]
  PTPN11 (120606707): tyrosine-protein phosphatase non-receptor type 11 [K07293; EC 3.1.3.48]
  120614076: tyrosine-protein phosphatase non-receptor type 11-like isoform X1 [K07293; EC 3.1.3.48]
  ITK (120613855): tyrosine-protein kinase ITK/TSK isoform X1 [K07363; EC 2.7.10.2]
  RAP1B (120605040): ras-related protein Rap-1b [K07836]
  RAC2 (120614848): ras-related C3 botulinum toxin substrate 2 [K07860]
  RHOH (120587993): Ras homolog gene family, member H [K07873]
  EZR (120611429): ezrin [K08007]
  120622893: cytochrome b-245, alpha polypeptide [K08009]
  NCF2 (120617574): neutrophil cytosolic factor 2 [K08010]
  NCF1 (120591575): neutrophil cytosol factor 1 isoform X1 [K08011]
  NCF4 (120614858): neutrophil cytosolic factor 4 [K08012]
  SIPA1 (120584839): signal-induced proliferation-associated gene 1 [K08013]
  RASSF5 (120617937): Ras association domain-containing protein 5 [K08015]
  TXK (120588036): tyrosine-protein kinase TXK [K08016; EC 2.7.10.2]
  CXCL12 (120589905): stromal cell-derived factor 1 isoform X1 [K10031]
  MYL2 (120616125): myosin regulatory light chain 2, ventricular\/cardiac muscle isoform [K10351]
  MYL5 (120582942): myosin light chain 5 isoform X1 [K12753]
  MYL7 (120589595): myosin regulatory light chain 2, atrial isoform [K12754]
  MYL9 (120603622): myosin regulatory light polypeptide 9 [K12755]
  MYL10 (120591550): LOW QUALITY PROTEIN: myosin regulatory light chain 10 [K12756]
  120588097: myosin regulatory light polypeptide 9 [K12757]
  120588104: myosin regulatory light chain 12B [K12757]
  MYLPF (120620096): myosin regulatory light chain 2, skeletal muscle isoform [K12758]
  ARHGAP5 (120608575): Rho GTPase-activating protein 5 [K13709]
  ROCK2 (120621957): rho-associated protein kinase 2 [K17388; EC 2.7.11.39]
  PRKCB (120584534): protein kinase C beta type isoform X1 [K19662; EC 2.7.11.13]
  PRKCG (120616484): protein kinase C gamma type [K19663; EC 2.7.11.13]
  120622444: NADPH oxidase 2 [K21421; EC 1.-.-.-]

The pathway described above: Leukocyte transendothelial migration - Pteropus vampyrus (Indian flying fox)
KEGG pathway pgig04670
Class: Organismal Systems > Immune system
